59842.0 (lanl/friendlyNets): Fatty acid biosynthesis
Organism: Paenibacillus chondroitinus
31 reactions and 15 genes.
The model file names no subsystems; reactions are grouped by the subsystem or pathway that their identifiers have in BiGG, VMH, KEGG or MetaCyc, so a group may be only a fragment of its pathway.

1. (3R)-3-Hydroxybutanoyl-[acyl-carrier-protein] hydro-lyase (rxn05334_c0), EC 2.3.1.85, 2.3.1.86, 4.2.1.58
   (R)-3-Hydroxyoctanoyl-[acyl-carrier protein] <=> (2E)-Octenoyl-[acp] + H2O  (cytosol)
   Genes: WP_127453383.1

2. Octanoyl-[acyl-carrier protein]:malonyl-CoA C-acyltransferase(decarboxylating, oxoacyl- and enoyl-reducing) (rxn05325_c0), EC 1.3.1.9, 2.3.1.86
   NADH + H+ + (2E)-Octenoyl-[acp] => NAD + Octanoyl-ACP  (cytosol)
   Genes: WP_127455090.1

3. Octanoyl-[acyl-carrier protein]:malonyl-[acyl-carrier-protein] C-acyltransferase (decarboxylating) (rxn05343_c0), EC 2.3.1.179, 2.3.1.180, 2.3.1.41
   Octanoyl-ACP + Malonyl-acyl-carrierprotein- => CO2 + 3-oxodecanoyl-acp + ACP  (cytosol)
   Genes: WP_127456001.1 or WP_127458425.1

4. (3R)-3-Hydroxydecanoyl-[acyl-carrier-protein]:NADP+ oxidoreductase (rxn05338_c0), EC 1.1.1.100, 2.3.1.85, 2.3.1.86
   (R)-3-Hydroxydecanoyl-[acyl-carrier protein] + NADP <=> 3-oxodecanoyl-acp + NADPH + H+  (cytosol)
   Genes: WP_127457928.1 or WP_127450040.1 or WP_127458424.1

5. Malonyl-CoA:[acyl-carrier-protein] S-malonyltransferase (rxn05465_c0), EC 2.3.1.39, 2.3.1.85, 2.3.1.86
   H+ + Malonyl-CoA + ACP <=> CoA + Malonyl-acyl-carrierprotein-  (cytosol)
   Genes: WP_127458423.1 or WP_028558238.1

6. butyryl-[acyl-carrier protein]:malonyl-[acyl-carrier-protein] C-acyltransferase (decarboxylating) (rxn05346_c0), EC 2.3.1.179, 2.3.1.180, 2.3.1.41
   Butyryl-ACP + Malonyl-acyl-carrierprotein- => 3-Oxohexanoyl-[acp] + CO2 + ACP  (cytosol)
   Genes: WP_127456001.1 or WP_127458425.1

7. (3R)-3-Hydroxyhexanoyl-[acyl-carrier-protein]:NADP+ oxidoreductase (rxn05337_c0), EC 1.1.1.100, 2.3.1.85, 2.3.1.86
   D-3-Hydroxyhexanoyl-[acp] + NADP <=> NADPH + 3-Oxohexanoyl-[acp]  (cytosol)
   Genes: WP_127457928.1 or WP_127450040.1 or WP_127458424.1

8. acetyl-CoA:[acyl-carrier-protein] S-acetyltransferase (rxn05349_c0), EC 2.3.1.179, 2.3.1.180, 2.3.1.38
   Acetyl-CoA + ACP <=> CoA + Acetyl-ACP  (cytosol)
   Genes: WP_028558238.1

9. Acyl-[acyl-carrier-protein]:malonyl-[acyl-carrier-protein] C-acyltransferase (decarboxylating) (rxn05347_c0), EC 2.3.1.179, 2.3.1.180, 2.3.1.41
   Acetyl-ACP + Malonyl-acyl-carrierprotein- => CO2 + Acetoacetyl-ACP + ACP  (cytosol)
   Genes: WP_127456001.1 or WP_127458425.1

10. (3R)-3-Hydroxybutanoyl-[acyl-carrier protein]:NADP+ oxidoreductase (rxn05339_c0), EC 1.1.1.100, 2.3.1.85, 2.3.1.86
   NADP + (R)-3-Hydroxybutanoyl-[acyl-carrier protein] <=> NADPH + Acetoacetyl-ACP  (cytosol)
   Genes: WP_127457928.1 or WP_127450040.1 or WP_127458424.1

11. hexanoyl-[acyl-carrier protein]:malonyl-[acyl-carrier-protein] C-acyltransferase (decarboxylating) (rxn05350_c0), EC 2.3.1.179, 2.3.1.180, 2.3.1.41
   Hexanoyl-ACP + H+ + Malonyl-acyl-carrierprotein- => 3-oxooctanoyl-acp + CO2 + ACP  (cytosol)
   Genes: WP_127456001.1 or WP_127458425.1

12. (3R)-3-Hydroxyoctanoyl-[acyl-carrier-protein]:NADP+ oxidoreductase (rxn05341_c0), EC 1.1.1.100, 2.3.1.85, 2.3.1.86
   NADP + (R)-3-Hydroxyoctanoyl-[acyl-carrier protein] <=> NADPH + H+ + 3-oxooctanoyl-acp  (cytosol)
   Genes: WP_127457928.1 or WP_127450040.1 or WP_127458424.1

13. FabH (rxn08766_c0), EC 2.3.1.180
   Acetyl-CoA + Malonyl-acyl-carrierprotein- => Acetoacetyl-ACP + CoA + CO2  (cytosol)
   Genes: WP_174806858.1 or WP_164819714.1

14. Decanoyl-[acyl-carrier protein]:malonyl-[acyl-carrier-protein] C-acyltransferase (decarboxylating) (rxn05348_c0), EC 2.3.1.179, 2.3.1.180, 2.3.1.41
   Decanoyl-ACP + Malonyl-acyl-carrierprotein- => 3-oxododecanoyl-acp + CO2 + ACP  (cytosol)
   Genes: WP_127456001.1 or WP_127458425.1

15. (3R)-3-Hydroxydodecanoyl-[acyl-carrier-protein]:NADP+ oxidoreductase (rxn05340_c0), EC 1.1.1.100, 2.3.1.85, 2.3.1.86
   D-3-Hydroxydodecanoyl-[acp] + NADP <=> NADPH + 3-oxododecanoyl-acp  (cytosol)
   Genes: WP_127457928.1 or WP_127450040.1 or WP_127458424.1

16. dodecanoyl-[acyl-carrier-protein]:malonyl-[acyl-carrier-protein] C-acyltransferase (decarboxylating) (rxn05345_c0), EC 2.3.1.179, 2.3.1.180, 2.3.1.41
   Dodecanoyl-ACP + Malonyl-acyl-carrierprotein- => 3-oxotetradecanoyl-acp + CO2 + ACP  (cytosol)
   Genes: WP_127456001.1 or WP_127458425.1

17. (3R)-3-Hydroxytetradecanoyl-[acyl-carrier-protein]:NADP+ oxidoreductase (rxn05342_c0), EC 1.1.1.100, 2.3.1.85, 2.3.1.86
   NADP + HMA <=> NADPH + 3-oxotetradecanoyl-acp  (cytosol)
   Genes: WP_127457928.1 or WP_127450040.1 or WP_127458424.1

18. Tetradecanoyl-[acyl-carrier protein]:malonyl-[acyl-carrier-protein] C-acyltransferase (decarboxylating) (rxn05344_c0), EC 2.3.1.179, 2.3.1.180, 2.3.1.41
   Myristoyl-ACP + Malonyl-acyl-carrierprotein- => CO2 + 3-oxohexadecanoyl-acp + ACP  (cytosol)
   Genes: WP_127456001.1 or WP_127458425.1

19. (3R)-3-Hydroxypalmitoyl-[acyl-carrier-protein]:NADP+ oxidoreductase (rxn05336_c0), EC 1.1.1.100, 2.3.1.85, 2.3.1.86
   R-3-hydroxypalmitoyl-acyl-carrierprotein- + NADP <=> 3-oxohexadecanoyl-acp + NADPH  (cytosol)
   Genes: WP_127457928.1 or WP_127450040.1 or WP_127458424.1

20. (3R)-3-Hydroxybutanoyl-[acyl-carrier-protein] hydro-lyase (rxn05329_c0), EC 4.2.1.58
   (R)-3-Hydroxybutanoyl-[acyl-carrier protein] <=> But-2-enoyl-[acyl-carrier protein] + H2O  (cytosol)
   Genes: WP_127453383.1

21. Butyryl-[acyl-carrier protein]:malonyl-CoA C-acyltransferase(decarboxylating, oxoacyl- and enoyl-reducing) (rxn05322_c0), EC 1.3.1.9, 2.3.1.86
   NADH + 2 H+ + But-2-enoyl-[acyl-carrier protein] => NAD + Butyryl-ACP  (cytosol)
   Genes: WP_127455090.1

22. (3R)-3-Hydroxypalmitoyl-[acyl-carrier-protein] hydro-lyase (rxn05335_c0), EC 2.3.1.85, 2.3.1.86, 4.2.1.59
   HMA <=> (2E)-Tetradecenoyl-[acp] + H2O  (cytosol)
   Genes: WP_127453383.1

23. Tetradecanoyl-[acyl-carrier protein]:malonyl-CoA C-acyltransferase(decarboxylating, oxoacyl- and enoyl-reducing) (rxn05323_c0), EC 1.3.1.9, 2.3.1.86
   NADH + 2 H+ + (2E)-Tetradecenoyl-[acp] => NAD + Myristoyl-ACP  (cytosol)
   Genes: WP_127455090.1

24. Decanoyl-[acyl-carrier protein]:malonyl-CoA C-acyltransferase(decarboxylating, oxoacyl- and enoyl-reducing) (rxn05327_c0), EC 1.3.1.9, 2.3.1.86
   (2E)-Decenoyl-[acp] + NADH + 2 H+ => NAD + Decanoyl-ACP  (cytosol)
   Genes: WP_127455090.1

25. (3R)-3-Hydroxybutanoyl-[acyl-carrier-protein] hydro-lyase (rxn05330_c0), EC 2.3.1.85, 2.3.1.86, 4.2.1.58
   D-3-Hydroxyhexanoyl-[acp] <=> (2E)-Hexenoyl-[acp] + H2O  (cytosol)
   Genes: WP_127453383.1

26. Hexanoyl-[acyl-carrier protein]:malonyl-CoA C-acyltransferase(decarboxylating, oxoacyl- and enoyl-reducing) (rxn05326_c0), EC 1.3.1.9, 2.3.1.86
   NADH + H+ + (2E)-Hexenoyl-[acp] => NAD + Hexanoyl-ACP  (cytosol)
   Genes: WP_127455090.1

27. Palmitate:CoA ligase (AMP-forming) (rxn00947_c0), EC 6.2.1.3
   ATP + CoA + Palmitate => Palmitoyl-CoA + PPi + AMP + H+  (cytosol)
   Genes: WP_127458200.1 or WP_127456509.1

28. (3R)-3-Hydroxybutanoyl-[acyl-carrier-protein] hydro-lyase (rxn05331_c0), EC 2.3.1.85, 2.3.1.86, 4.2.1.58
   D-3-Hydroxydodecanoyl-[acp] <=> H2O + (2E)-Dodecenoyl-[acp]  (cytosol)
   Genes: WP_127453383.1

29. Dodecanoyl-[acyl-carrier protein]:malonyl-CoA C-acyltransferase(decarboxylating, oxoacyl- and enoyl-reducing) (rxn05324_c0), EC 1.3.1.9, 2.3.1.86
   (2E)-Dodecenoyl-[acp] + NADH + 2 H+ => Dodecanoyl-ACP + NAD  (cytosol)
   Genes: WP_127455090.1

30. Acetyl-CoA:carbon-dioxide ligase (ADP-forming) (rxn00533_c0), EC 6.4.1.2
   ATP + Acetyl-CoA + H2CO3 => ADP + Phosphate + H+ + Malonyl-CoA  (cytosol)
   Genes: WP_127457416.1 or WP_127457415.1

31. Hexadecanoyl-[acyl-carrier protein]:malonyl-CoA C-acyltransferase(decarboxylating, oxoacyl- and enoyl-reducing) (rxn05328_c0), EC 1.3.1.9, 2.3.1.86
   (2E)-Hexadecenoyl-[acp] + NADH + H+ => NAD + hexadecanoyl-acp  (cytosol)
   Genes: WP_127455090.1